# De Novo Triacylglycerol Biosynthesis TG(22:0/20:4(5Z,8Z,11Z,14Z)/20:4(8Z,11Z,14Z,17Z)) (SMP0019870, PW020745)

Organism: Homo sapiens
Category: Metabolic

## Summary
A triglyceride (TG, triacylglycerol, TAG, or triacylglyceride) is an ester derived from glycerol and three fatty acids. Triglycerides are the main constituents of body fat in humans and other animals, as well as vegetable fat. They are also present in the blood to enable the bidirectional transference of adipose fat and blood glucose from the liver, and are a major component of human skin oils. (Wikipedia) De novo biosynthesis of triglycerides is also known as the phosphatidic acid pathway, and it is mainly associated with the liver and adipose tissue. All membrane-localized enzymes are coloured dark green in the image. First, dihydroxyacetone phosphate (or glycerone phosphate) from glycolysis is used by the cytosolic enzyme glycerol-3-phosphate dehydrogenase [NAD(+)] to synthesize sn-glycerol 3-phosphate. Second, the mitochondrial outer membrane enzyme glycerol-3-phosphate acyltransferase esterifies an acyl-group to the sn-1 position of sn-glycerol 3-phosphate to form 1-acyl-sn-glycerol 3-phosphate (lysophosphatidic acid or LPA). The next three steps are localized to the endoplasmic reticulum membrane. The enzyme 1-acyl-sn-glycerol-3-phosphate acyltransferase converts LPA into phosphatidic acid (1,2-diacyl-sn-glycerol 3-phosphate) by esterifying an acyl-group to the sn-2 position of the glycerol backbone. Next, magnesium-dependent phosphatidate phosphatase catalyzes the conversion of phosphatidic acid into diacylglycerol. Last, the enzyme diacylglycerol O-acyltransferase synthesizes triacylglycerol from diacylglycerol and a fatty acyl-CoA.

## Proteins
Glycerol-3-phosphate acyltransferase 1, mitochondrial (GPAM, Q9HCL2); Glycerol-3-phosphate dehydrogenase [NAD(+)], cytoplasmic (GPD1, P21695); 1-acyl-sn-glycerol-3-phosphate acyltransferase alpha (AGPAT1, Q99943); Diacylglycerol O-acyltransferase 1 (DGAT1, O75907); Phosphatidate phosphatase LPIN1 (LPIN1, Q14693)

## Metabolites
Arachidonyl-CoA; Coenzyme A; DG(22:0/20:4(5Z,8Z,11Z,14Z)/0:0); Dihydroxyacetone phosphate; Docosanoyl-CoA; Eicosatetraenoyl-CoA; Glycerol 3-phosphate; Hydrogen Ion; LPA(22:0/0:0); NAD; NADH; PA(22:0/20:4(5Z,8Z,11Z,14Z)); Phosphate; TG(22:0/20:4(5Z,8Z,11Z,14Z)/20:4(8Z,11Z,14Z,17Z)); Water

## Steps
1. NADH + Dihydroxyacetone phosphate + Hydrogen Ion => NAD + Glycerol 3-phosphate; enzyme: Glycerol-3-phosphate dehydrogenase [NAD(+)], cytoplasmic (GPD1)
2. Docosanoyl-CoA + Glycerol 3-phosphate => Coenzyme A + LPA(22:0/0:0); enzyme: Glycerol-3-phosphate acyltransferase 1, mitochondrial (GPAM)
3. Arachidonyl-CoA + LPA(22:0/0:0) => Coenzyme A + PA(22:0/20:4(5Z,8Z,11Z,14Z)); enzyme: 1-acyl-sn-glycerol-3-phosphate acyltransferase alpha (AGPAT1)
4. Water + PA(22:0/20:4(5Z,8Z,11Z,14Z)) => DG(22:0/20:4(5Z,8Z,11Z,14Z)/0:0) + Phosphate; enzyme: Phosphatidate phosphatase LPIN1 (LPIN1)
5. DG(22:0/20:4(5Z,8Z,11Z,14Z)/0:0) + Eicosatetraenoyl-CoA => Coenzyme A + TG(22:0/20:4(5Z,8Z,11Z,14Z)/20:4(8Z,11Z,14Z,17Z)); enzyme: Diacylglycerol O-acyltransferase 1 (DGAT1)

## Linked pathways
Glycolysis via Dihydroxyacetone phosphate

## References
PMID 18238778, PMID 21873652, PMID 16214399, PMID 8944226, PMID 24549054, PMID 7772607, PMID 14702039, PMID 17974005